Purine synthesis in Escherichia coli RN587 1
Subsystem of AGORA2 Escherichia coli RN587 1, a genome-scale metabolic model of Escherichia coli RN587 1, version 2.01. It holds 13 reactions and 12 genes.

reaction | equation | compartment | EC | gene rule | PMID
adenylsuccinate lyase | N6-(1,2-Dicarboxyethyl)-AMP <-> AMP + Fumarate | cytosol | 4.3.2.2 | ECRN5871_RS04310 | -
adenylosuccinate lyase | (S)-2-[5-Amino-1-(5-phospho-D-ribosyl)imidazole-4-carboxamido]succinate <-> 5-Amino-1-(5-Phospho-D-ribosyl)imidazole-4-carboxamide + Fumarate | cytosol | 4.3.2.2 | ECRN5871_RS04310 | -
Phosphoribosylaminoimidazolecarboxamide Formyltransferase | 10-Formyltetrahydrofolate + 5-Amino-1-(5-Phospho-D-ribosyl)imidazole-4-carboxamide <-> 5-Formamido-1-(5-phospho-D-ribosyl)imidazole-4-carboxamide + 5,6,7,8-Tetrahydrofolate | cytosol | 2.1.2.3 | 670899.3.1902_12.peg | -
IMP Cyclohydrolase | H2O + IMP <-> 5-Formamido-1-(5-phospho-D-ribosyl)imidazole-4-carboxamide | cytosol | 2.1.2.3, 3.5.4.10 | 670899.3.1902_12.peg | -
Glutamine Phosphoribosyldiphosphate Amidotransferase | L-glutamine + H2O + 5-Phospho-alpha-D-ribose 1-diphosphate -> L-glutamate + Diphosphate + 5-Phospho-beta-D-ribosylamine | cytosol | 2.4.2.14 | 670899.3.3659.peg | -
phosphoribosylglycinamide synthetase | ATP + Glycine + 5-Phospho-beta-D-ribosylamine -> ADP + N1-(5-Phospho-D-ribosyl)glycinamide + H+ + phosphate | cytosol | 6.3.4.13 | 670899.3.1903.peg | -
phosphoribosylglycinamide formyltransferase, irreversible | 10-Formyltetrahydrofolate + N1-(5-Phospho-D-ribosyl)glycinamide -> N2-Formyl-N1-(5-phospho-D-ribosyl)glycinamide + H+ + 5,6,7,8-Tetrahydrofolate | cytosol | 2.1.2.2 | 670899.3.3482_3.peg | -
Phosphoribosylformylglycinamidine Synthase | ATP + N2-Formyl-N1-(5-phospho-D-ribosyl)glycinamide + L-glutamine + H2O -> ADP + 2-(Formamido)-N1-(5-phospho-D-ribosyl)acetamidine + L-glutamate + H+ + phosphate | cytosol | 6.3.5.3 | 670899.3.3379_5_6.peg or 670899.3.3379_5_6.peg | -
phosphoribosylaminoimidazole synthase | ATP + 2-(Formamido)-N1-(5-phospho-D-ribosyl)acetamidine -> ADP + 5-amino-1-(5-phospho-D-ribosyl)imidazole + 2 H+ + phosphate | cytosol | 6.3.3.1 | 670899.3.3483_8.peg | -
Phosphoribosylaminoimidazole carboxylase | 5-amino-1-(5-phospho-D-ribosyl)imidazole + ATP + Bicarbonate -> 5-amino-1-(5-phospho-D-ribosyl)imidazole-4-carboxylate + ADP + H+ + phosphate | cytosol | 4.1.1.21 | 670899.3.478_9.peg or 670899.3.479_22.peg | -
phosphoribosylaminoimidazolesuccinocarboxamide synthase | 5-amino-1-(5-phospho-D-ribosyl)imidazole-4-carboxylate + L-aspartate + ATP -> (S)-2-[5-Amino-1-(5-phospho-D-ribosyl)imidazole-4-carboxamido]succinate + ADP + H+ + phosphate | cytosol | 6.3.2.6 | 670899.3.3495_10.peg | -
GAR transformylase-T | ATP + Formate + N1-(5-Phospho-D-ribosyl)glycinamide -> ADP + N2-Formyl-N1-(5-phospho-D-ribosyl)glycinamide + H+ + phosphate | cytosol | 2.1.2.- | ECRN5871_RS00875 | -
Insosine Kinase | ATP + Inosine -> ADP + H+ + IMP | cytosol | 2.7.1.73 | ECRN5871_RS21250 | -

Genes: ECRN5871_RS04310, 670899.3.1902_12.peg, 670899.3.478_9.peg, 670899.3.479_22.peg, 670899.3.3482_3.peg, ECRN5871_RS00875, 670899.3.3659.peg, ECRN5871_RS21250, 670899.3.1903.peg, 670899.3.3483_8.peg, 670899.3.3495_10.peg, 670899.3.3379_5_6.peg